Cardiolipin Biosynthesis CL(i-14:0/19:0/20:0/a-21:0) (SMP0245667, PW247423)

Organism: Homo sapiens
Category: Metabolite Pathway / Metabolic

Summary:
Cardiolipin (CL) is an important component of the inner mitochondrial membrane where it constitutes about 20% of the total lipid composition. It is essential for the optimal function of numerous enzymes that are involved in mitochondrial energy metabolism (Wikipedia). Cardiolipin biosynthesis occurs mainly in the mitochondria, but there also exists an alternative synthesis route for CDP-diacylglycerol that takes place in the endoplasmic reticulum. This second route may supplement this pathway. All membrane-localized enzymes are coloured dark green in the image. First, dihydroxyacetone phosphate (or glycerone phosphate) from glycolysis is used by the cytosolic enzyme glycerol-3-phosphate dehydrogenase [NAD(+)] to synthesize sn-glycerol 3-phosphate. Second, the mitochondrial outer membrane enzyme glycerol-3-phosphate acyltransferase esterifies an acyl-group to the sn-1 position of sn-glycerol 3-phosphate to form 1-acyl-sn-glycerol 3-phosphate (lysophosphatidic acid or LPA). Third, the enzyme 1-acyl-sn-glycerol-3-phosphate acyltransferase converts LPA into phosphatidic acid (PA or 1,2-diacyl-sn-glycerol 3-phosphate) by esterifying an acyl-group to the sn-2 position of the glycerol backbone. PA is then transferred to the inner mitochondrial membrane to continue cardiolipin synthesis. Fourth, magnesium-dependent phosphatidate cytidylyltransferase catalyzes the conversion of PA into CDP-diacylglycerol. Fifth, CDP-diacylglycerol--glycerol-3-phosphate 3-phosphatidyltransferase synthesizes phosphatidylglycerophosphate (PGP). Sixth, phosphatidylglycerophosphatase and protein-tyrosine phosphatase dephosphorylates PGP to form phosphatidylglycerol (PG). Last, cardiolipin synthase catalyzes the synthesis of cardiolipin by transferring a phosphatidyl group from a second CDP-diacylglycerol to PG. It requires a divalent metal cation cofactor.

Proteins:
Glycerol-3-phosphate dehydrogenase [NAD(+)], cytoplasmic (GPD1, P21695); 1-Acyl-sn-glycerol-3-phosphate acyltransferase epsilon (AGPAT5, Q9NUQ2); Phosphatidate cytidylyltransferase 2 (CDS2, O95674); CDP-diacylglycerol--glycerol-3-phosphate 3-phosphatidyltransferase, mitochondrial (PGS1, Q32NB8); Phosphatidylglycerophosphatase and protein-tyrosine phosphatase 1 (PTPMT1, Q8WUK0); Cardiolipin synthase (CRLS1, Q9UJA2); Glycerol-3-phosphate acyltransferase

Genes in the diagram:
GPAM

Metabolites:
Coenzyme A; Cytidine monophosphate; Cytidine triphosphate; Dihydroxyacetone phosphate; Glycerol 3-phosphate; Hydrogen Ion; Isotetradecanoyl-CoA; LysoPA(i-14:0/0:0); NAD; NADH; Nonadecanoyl-CoA; PG(16:0/16:0); Phosphate; Pyrophosphate; Water

Reactions among these elements:
1. Dihydroxyacetone phosphate + NADH => Glycerol 3-phosphate + NAD; catalyst: Glycerol-3-phosphate dehydrogenase [NAD(+)], cytoplasmic (GPD1)
2. Isotetradecanoyl-CoA + Glycerol 3-phosphate => Coenzyme A + LysoPA(i-14:0/0:0); catalyst: Glycerol-3-phosphate acyltransferase (GPAM)

References:
PMID 16678169, PMID 21173190, PMID 22409430, PMID 16460752, PMID 24549054, PMID 7772607, PMID 14702039, PMID 17974005